17428 (SBRG/Pseudomonas_putida_GEMs): Oxidative Phosphorylation
Organism: an organism or community that the file does not name
21 reactions and 72 genes.
The model file names no subsystems; reactions are grouped by the subsystem or pathway that their identifiers have in BiGG, VMH, KEGG or MetaCyc, so a group may be only a fragment of its pathway.

- ADP [cytosol] + 4 H+ [compartment p] + Phosphate [cytosol] <=> ATP [cytosol] + H2O [cytosol] + 3 H+ [cytosol]. ATP synthase four protons for one ATP periplasm (EC 3.6.3.14), encoded by PP_5417 and atpE and PP_5419 and PP_5412 and PP_5413 and PP_5414 and PP_5415 and PP_5416 and PP_5420.
- 2 H+ [cytosol] + 0.5 O2 [cytosol] + Ubiquinol-8 [cytosol] => H2O [cytosol] + 2 H+ [compartment p] + Ubiquinone-8 [cytosol]. cytochrome oxidase bd ubiquinol 8 2 protons periplasm, encoded by PP_4650 and PP_4651.
- 4 H+ [cytosol] + 0.5 O2 [cytosol] + Ubiquinol-8 [cytosol] => H2O [cytosol] + 4 H+ [compartment p] + Ubiquinone-8 [cytosol]. cytochrome oxidase bo3 ubiquinol 8 4 protons periplasm, encoded by PP_0812 and PP_0813 and PP_0814 and PP_0815.
- Glycerol 3-phosphate + Ubiquinone-8 => Dihydroxyacetone phosphate + Ubiquinol-8 in the cytosol. glycerol 3 phosphate dehydrogenase ubiquinone 8 (EC 1.1.99.5), encoded by PP_1073.
- D-Lactate + Ubiquinone-8 => Pyruvate + Ubiquinol-8 in the cytosol. D lactate dehydrogenase (EC 1.1.2.4), encoded by PP_4737 or (PP_3745 and PP_3746 and PP_3747).
- L-Lactate + Ubiquinone-8 => Pyruvate + Ubiquinol-8 in the cytosol. L Lactate dehydrogenase ubiquinone (EC 1.1.2.3), encoded by PP_4736.
- 4 H+ [cytosol] + NADH [cytosol] + Ubiquinone-8 [cytosol] => 3 H+ [compartment p] + NAD+ [cytosol] + Ubiquinol-8 [cytosol]. NADH dehydrogenase ubiquinone 8 3 protons periplasm (EC 1.6.5.3), encoded by PP_4119 and PP_4120 and PP_4121 and PP_4122 and PP_4123 and PP_4124 and PP_4125 and PP_4126 and PP_4127 and PP_4128 and PP_4129 and PP_4130 and PP_4131.
- H+ + NADH + Ubiquinone-8 => NAD+ + Ubiquinol-8 in the cytosol. NADH dehydrogenase ubiquinone 8 (EC 1.6.5.3), encoded by PP_0626 or PP_3720.
- H+ + NADPH + Ubiquinone-8 => NADP+ + Ubiquinol-8 in the cytosol. NADPH Quinone Reductase Ubiquinone 8 (EC 1.6.99.6), encoded by PP_0072 or PP_3720.
- NAD+ + NADPH => NADH + NADP+ in the cytosol. NAD transhydrogenase (EC 1.6.1.1, 1.6.1.2, 1.6.1.3), encoded by (PP_0155 and PP_0156) or PP_2151.
- 5 H+ + 3 NADH + Nitrite => 2 H2O + 3 NAD+ + Ammonium in the cytosol. nitrite Reductase NADH (EC 1.7.1.15, 1.7.1.4), encoded by 12633_01276.
- FADH2 + Ubiquinone-8 <=> FAD + Ubiquinol-8 in the cytosol. succinate dehyrdogenase, encoded by (PP_4201 and PP_4202 and PP_4203) or 12633_03790 or 12633_03789.
- 2 H+ [compartment p] + NADH [cytosol] + NADP+ [cytosol] => 2 H+ [cytosol] + NAD+ [cytosol] + NADPH [cytosol]. NAD(P) transhydrogenase (EC 1.6.1.1), encoded by (PP_0155 and PP_0156) or PP_2151.
- H+ + NADPH + Oxidized thioredoxin => NADP+ + Reduced thioredoxin in the cytosol. thioredoxin reductase NADPH (EC 1.8.1.9), encoded by (PP_5215 and PP_0786 and PP_0786) or PP_0510 or (PP_0786 and PP_5069).
- H2O + Diphosphate => H+ + 2 Phosphate in the cytosol. Inorganic diphosphatase (EC 3.6.1.1), encoded by PP_0538.
- D-Glucose [extracellular space] + H2O [extracellular space] + Ubiquinone-8 [cytosol] => D-Gluconate [extracellular space] + H+ [extracellular space] + Ubiquinol-8 [cytosol]. Glucose dehydrogenase (ubiquinone-8 as acceptor), encoded by 12633_04376.
- D-Glucose [compartment p] + H2O [compartment p] + Ubiquinone-8 [cytosol] => D-Gluconate [compartment p] + H+ [compartment p] + Ubiquinol-8 [cytosol]. Glucose dehydrogenase ubiquinone 8 as acceptor periplasm, encoded by gcd.
- Ubiquinone-8 + Succinate => Fumarate + Ubiquinol-8 in the cytosol. succinate dehydrogenase irreversible (EC 1.3.99.1), encoded by sdhB and sdhA and sdhD and sdhC.
- 2 Ferricytochrome c [cytosol] + 2 H+ [cytosol] + Ubiquinol-8 [cytosol] => 2 Ferrocytochrome c [cytosol] + 2 H+ [compartment p] + Ubiquinone-8 [cytosol]. ubiquinol cytochrome c reductase (EC 1.10.2.2), encoded by PP_1317 and PP_1318 and PP_1319.
- 2 Ferrocytochrome c [cytosol] + 2 H+ [cytosol] + 0.5 O2 [cytosol] => 2 Ferricytochrome c [cytosol] + H2O [cytosol] + 2 H+ [compartment p]. cytochrome c oxidase aa3 2 protons1 electron periplasm, encoded by PP_0103 and PP_0104 and PP_0105 and PP_0106.
- 2 Ferrocytochrome c [cytosol] + H+ [cytosol] + 0.5 O2 [cytosol] => 2 Ferricytochrome c [cytosol] + H2O [cytosol] + H+ [compartment p]. cytochrome c oxidase bb3 05 protons1 electron periplasm, encoded by (PP_4250 and PP_4251 and PP_4252 and PP_4253) or (PP_4255 and PP_4256 and PP_4257 and PP_4258).